One subsystem of UTI89 (PaulineGHG/aucomana), a genome-scale metabolic model of an organism or community that the file does not name: 3 reactions and 2 genes.

1. isopentenyl-diphosphate delta-isomerase
   isopentenyl diphosphate ⇌ prenyl diphosphate  (cytosol)
   Genes: UTI89_C3274

2. Dimethylallyl-diphosphate:isopentenyl-diphosphate
   prenyl diphosphate + isopentenyl diphosphate → geranyl diphosphate + diphosphate  (cytosol)
   Genes: UTI89_C0444

3. geranyltranstransferase
   geranyl diphosphate + isopentenyl diphosphate → (2E,6E)-farnesyl diphosphate + diphosphate  (cytosol)
   Genes: UTI89_C0444

Genes: UTI89_C0444, UTI89_C3274

Subsystem: trans, trans-farnesyl diphosphate biosynthesis